Biosynthesis of secondary metabolites - Azospira inquinata (part 1 of 2)
KEGG pathway aiq01110
Organism: Azospira inquinata (Prokaryotes > Bacteria > Betaproteobacteria > Azospira)
Projected from a reference pathway through KEGG orthologs, so not all of it need apply to this organism.
Only part of this genome's gene assignments is listed here.
Class: Pathway map

Valine/isoleucine biosynthesis, pyruvate => valine / 2-oxobutanoate => isoleucine (module M00019, complete in this genome)
(1) Pyruvate <=> (S)-2-Acetolactate. (S)-2-Acetolactate + CO2 <=> 2 Pyruvate (R00226, EC 2.2.1.6). Catalysed by acetolactate synthase I/II/III large subunit: ilvB (Azoinq_03190), ilvB (Azoinq_11775); acetolactate synthase I/III small subunit: ilvN (Azoinq_03185), ilvN (Azoinq_11780).
(2) (S)-2-Acetolactate <=> 3-Hydroxy-3-methyl-2-oxobutanoic acid (R05071, EC 1.1.1.86). Catalysed by ketol-acid reductoisomerase: ilvC (Azoinq_03180).
(3) 3-Hydroxy-3-methyl-2-oxobutanoic acid <=> (R)-2,3-Dihydroxy-3-methylbutanoate. (R)-2,3-Dihydroxy-3-methylbutanoate + NADP+ <=> 3-Hydroxy-3-methyl-2-oxobutanoic acid + NADPH + H+ (R04440, EC 1.1.1.86). Catalysed by ketol-acid reductoisomerase: ilvC.
Alternative to steps 2-3: (S)-2-Acetolactate => (R)-2,3-Dihydroxy-3-methylbutanoate. (R)-2,3-Dihydroxy-3-methylbutanoate + NADP+ <=> (S)-2-Acetolactate + NADPH + H+ (R04439, EC 1.1.1.86). Catalysed by ketol-acid reductoisomerase: ilvC.
(4) (R)-2,3-Dihydroxy-3-methylbutanoate <=> 3-Methyl-2-oxobutanoic acid. (R)-2,3-Dihydroxy-3-methylbutanoate <=> 3-Methyl-2-oxobutanoic acid + H2O (R04441, EC 4.2.1.9). Catalysed by dihydroxy-acid dehydratase: ilvD (Azoinq_08200).
(5) 3-Methyl-2-oxobutanoic acid <=> L-Valine. L-Valine + 2-Oxoglutarate <=> 3-Methyl-2-oxobutanoic acid + L-Glutamate (R01214, EC 2.6.1.42). Catalysed by branched-chain amino acid aminotransferase: Azoinq_02705.
(6) New starting compound: 2-Oxobutanoate <=> (S)-2-Aceto-2-hydroxybutanoate. Pyruvate + 2-Oxobutanoate <=> (S)-2-Aceto-2-hydroxybutanoate + CO2 (R08648, EC 2.2.1.6). Catalysed by acetolactate synthase I/II/III large subunit: ilvB; acetolactate synthase I/III small subunit: ilvN.
(7) (S)-2-Aceto-2-hydroxybutanoate <=> (R)-3-Hydroxy-3-methyl-2-oxopentanoate (R05069, EC 1.1.1.86). Catalysed by ketol-acid reductoisomerase: ilvC.
(8) (R)-3-Hydroxy-3-methyl-2-oxopentanoate <=> (R)-2,3-Dihydroxy-3-methylpentanoate. (R)-2,3-Dihydroxy-3-methylpentanoate + NADP+ <=> (R)-3-Hydroxy-3-methyl-2-oxopentanoate + NADPH + H+ (R05068, EC 1.1.1.86). Catalysed by ketol-acid reductoisomerase: ilvC.
(9) (R)-2,3-Dihydroxy-3-methylpentanoate <=> (S)-3-Methyl-2-oxopentanoic acid. (R)-2,3-Dihydroxy-3-methylpentanoate <=> (S)-3-Methyl-2-oxopentanoic acid + H2O (R05070, EC 4.2.1.9). Catalysed by dihydroxy-acid dehydratase: ilvD.
(10) (S)-3-Methyl-2-oxopentanoic acid <=> L-Isoleucine. L-Isoleucine + 2-Oxoglutarate <=> (S)-3-Methyl-2-oxopentanoic acid + L-Glutamate (R02199, EC 2.6.1.42). Catalysed by branched-chain amino acid aminotransferase: Azoinq_02705.

Heme biosynthesis, plants and bacteria, glutamate => heme (module M00121, complete in this genome)
(1) L-Glutamate <=> L-Glutamyl-tRNA(Glu). tRNA(Glu) + L-Glutamate + ATP <=> L-Glutamyl-tRNA(Glu) + Diphosphate + AMP (R05578, EC 6.1.1.17). Catalysed by glutamyl-tRNA synthetase: Azoinq_13170.
(2) L-Glutamyl-tRNA(Glu) <=> (S)-4-Amino-5-oxopentanoate. L-Glutamyl-tRNA(Glu) + NADPH + H+ <=> (S)-4-Amino-5-oxopentanoate + tRNA(Glu) + NADP+ (R04109, EC 1.2.1.70). Catalysed by glutamyl-tRNA reductase: Azoinq_10055.
(3) (S)-4-Amino-5-oxopentanoate <=> 5-Aminolevulinate. 5-Aminolevulinate <=> (S)-4-Amino-5-oxopentanoate (R02272, EC 5.4.3.8). Catalysed by glutamate-1-semialdehyde 2,1-aminomutase: hemL (Azoinq_05895).
(4) 5-Aminolevulinate <=> Porphobilinogen. 2 5-Aminolevulinate <=> Porphobilinogen + 2 H2O (R00036, EC 4.2.1.24). Catalysed by porphobilinogen synthase: hemB (Azoinq_04665).
(5) Porphobilinogen <=> Hydroxymethylbilane. 4 Porphobilinogen + H2O <=> Hydroxymethylbilane + 4 Ammonia (R00084, EC 2.5.1.61). Catalysed by hydroxymethylbilane synthase: hemC (Azoinq_10135).
(6) Hydroxymethylbilane <=> Uroporphyrinogen III. Hydroxymethylbilane <=> Uroporphyrinogen III + H2O (R03165, EC 4.2.1.75). Catalysed by uroporphyrinogen-III synthase: Azoinq_10140.
(7) Uroporphyrinogen III <=> Coproporphyrinogen III. Uroporphyrinogen III <=> Coproporphyrinogen III + 4 CO2 (R03197, EC 4.1.1.37). Catalysed by uroporphyrinogen decarboxylase: Azoinq_06845.
(8) Coproporphyrinogen III <=> Protoporphyrinogen IX. Coproporphyrinogen III + Oxygen <=> Protoporphyrinogen IX + 2 CO2 + 2 H2O (R03220, EC 1.3.3.3). Catalysed by coproporphyrinogen III oxidase: hemF (Azoinq_10160). Alternatively: Coproporphyrinogen III + 2 S-Adenosyl-L-methionine <=> Protoporphyrinogen IX + 2 CO2 + 2 L-Methionine + 2 5'-Deoxyadenosine (R06895, EC 1.3.98.3). Catalysed by oxygen-independent coproporphyrinogen III oxidase: hemN (Azoinq_10690).
(9) Protoporphyrinogen IX => Protoporphyrin. Reaction R03222 or R09489 or R12605.
(10) Protoporphyrin <=> Heme. Protoporphyrin + Fe2+ <=> Heme + 2 H+ (R00310, EC 4.98.1.1). Catalysed by protoporphyrin/coproporphyrin ferrochelatase: Azoinq_12035.

Histidine biosynthesis, PRPP => histidine (module M00026, complete in this genome)
(1) 5-Phospho-alpha-D-ribose 1-diphosphate <=> 1-(5-Phospho-D-ribosyl)-ATP. 1-(5-Phospho-D-ribosyl)-ATP + Diphosphate <=> ATP + 5-Phospho-alpha-D-ribose 1-diphosphate (R01071, EC 2.4.2.17). Catalysed by ATP phosphoribosyltransferase: Azoinq_03545; ATP phosphoribosyltransferase regulatory subunit: Azoinq_12910.
(2) 1-(5-Phospho-D-ribosyl)-ATP <=> Phosphoribosyl-AMP. 1-(5-Phospho-D-ribosyl)-ATP + H2O <=> Phosphoribosyl-AMP + Diphosphate (R04035, EC 3.6.1.31). Catalysed by phosphoribosyl-ATP pyrophosphohydrolase: Azoinq_03505.
(3) Phosphoribosyl-AMP <=> 5-(5-Phospho-D-ribosylaminoformimino)-1-(5-phosphoribosyl)-imidazole-4-carboxamide. Phosphoribosyl-AMP + H2O <=> 5-(5-Phospho-D-ribosylaminoformimino)-1-(5-phosphoribosyl)-imidazole-4-carboxamide (R04037, EC 3.5.4.19). Catalysed by phosphoribosyl-AMP cyclohydrolase: hisI (Azoinq_03510).
(4) 5-(5-Phospho-D-ribosylaminoformimino)-1-(5-phosphoribosyl)-imidazole-4-carboxamide <=> N-(5'-Phospho-D-1'-ribulosylformimino)-5-amino-1-(5''-phospho-D-ribosyl)-4-imidazolecarboxamide (R04640, EC 5.3.1.16). Catalysed by phosphoribosylformimino-5-aminoimidazole carboxamide ribotide isomerase: hisA (Azoinq_03520).
(5) N-(5'-Phospho-D-1'-ribulosylformimino)-5-amino-1-(5''-phospho-D-ribosyl)-4-imidazolecarboxamide <=> D-erythro-1-(Imidazol-4-yl)glycerol 3-phosphate. N-(5'-Phospho-D-1'-ribulosylformimino)-5-amino-1-(5''-phospho-D-ribosyl)-4-imidazolecarboxamide + L-Glutamine <=> D-erythro-1-(Imidazol-4-yl)glycerol 3-phosphate + 1-(5'-Phosphoribosyl)-5-amino-4-imidazolecarboxamide + L-Glutamate (R04558, EC 4.3.2.10). Catalysed by imidazole glycerol-phosphate synthase subunit HisF: hisF (Azoinq_03515); imidazole glycerol-phosphate synthase subunit HisH: hisH (Azoinq_03525).
(6) D-erythro-1-(Imidazol-4-yl)glycerol 3-phosphate <=> 3-(Imidazol-4-yl)-2-oxopropyl phosphate. D-erythro-1-(Imidazol-4-yl)glycerol 3-phosphate <=> 3-(Imidazol-4-yl)-2-oxopropyl phosphate + H2O (R03457, EC 4.2.1.19). Catalysed by imidazoleglycerol-phosphate dehydratase: hisB (Azoinq_03530).
(7) 3-(Imidazol-4-yl)-2-oxopropyl phosphate <=> L-Histidinol phosphate. L-Histidinol phosphate + 2-Oxoglutarate <=> 3-(Imidazol-4-yl)-2-oxopropyl phosphate + L-Glutamate (R03243, EC 2.6.1.9). Catalysed by histidinol-phosphate aminotransferase: Azoinq_03535, Azoinq_13255.
(8) L-Histidinol phosphate <=> L-Histidinol. Reaction R03013.
(9) L-Histidinol <=> L-Histidinal. L-Histidinol + NAD+ <=> L-Histidinal + NADH + H+ (R03012, EC 1.1.1.23). Catalysed by histidinol dehydrogenase: hisD (Azoinq_03540).
(10) L-Histidinal <=> L-Histidine. L-Histidinal + H2O + NAD+ <=> L-Histidine + NADH + H+ (R01163, EC 1.1.1.23). Catalysed by histidinol dehydrogenase: hisD.

Ubiquinone biosynthesis, prokaryotes, chorismate (+ polyprenyl-PP) => ubiquinol (module M00117, complete in this genome)
(1) Chorismate <=> 4-Hydroxybenzoate. 4-Hydroxybenzoate + Pyruvate <=> Chorismate (R01302, EC 4.1.3.40). Catalysed by chorismate lyase: Azoinq_11435.
(2) 4-Hydroxybenzoate + all-trans-Polyprenyl diphosphate <=> 4-Hydroxy-3-polyprenylbenzoate. all-trans-Polyprenyl diphosphate + 4-Hydroxybenzoate <=> 4-Hydroxy-3-polyprenylbenzoate + Diphosphate (R05000, EC 2.5.1.39). Catalysed by 4-hydroxybenzoate polyprenyltransferase: ubiA (Azoinq_09515).
(3) 4-Hydroxy-3-polyprenylbenzoate <=> 2-Polyprenylphenol. 2-Polyprenylphenol + CO2 <=> 4-Hydroxy-3-polyprenylbenzoate (R04985, EC 4.1.1.98). Catalysed by 4-hydroxy-3-polyprenylbenzoate decarboxylase: ubiD (Azoinq_09520); flavin prenyltransferase: Azoinq_07765.
(4) 2-Polyprenylphenol <=> 2-Polyprenyl-6-hydroxyphenol. 2-Polyprenylphenol + NADPH + H+ + Oxygen <=> 2-Polyprenyl-6-hydroxyphenol + NADP+ + H2O (R08768, EC 1.14.13.240). Catalysed by 2-polyprenylphenol 6-hydroxylase: Azoinq_09490.
(5) 2-Polyprenyl-6-hydroxyphenol <=> 2-Polyprenyl-6-methoxyphenol. 2-Polyprenyl-6-hydroxyphenol + S-Adenosyl-L-methionine <=> 2-Polyprenyl-6-methoxyphenol + S-Adenosyl-L-homocysteine (R08769, EC 2.1.1.222). Catalysed by 2-polyprenyl-6-hydroxyphenyl methylase / 3-demethylubiquinone-9 3-methyltransferase: ubiG (Azoinq_13225).
(6) 2-Polyprenyl-6-methoxyphenol <=> 2-Methoxy-6-all-trans-polyprenyl-1,4-benzoquinol. Reaction R12658.
(7) 2-Methoxy-6-all-trans-polyprenyl-1,4-benzoquinol <=> 5-Methoxy-2-methyl-3-(all-trans-polyprenyl)benzene-1,4-diol. S-Adenosyl-L-methionine + 2-Methoxy-6-all-trans-polyprenyl-1,4-benzoquinol <=> S-Adenosyl-L-homocysteine + 5-Methoxy-2-methyl-3-(all-trans-polyprenyl)benzene-1,4-diol (R09737, EC 2.1.1.201). Catalysed by demethylmenaquinone methyltransferase / 2-methoxy-6-polyprenyl-1,4-benzoquinol methylase: ubiE (Azoinq_07290).
(8) 5-Methoxy-2-methyl-3-(all-trans-polyprenyl)benzene-1,4-diol <=> 3-Demethylubiquinol. 5-Methoxy-2-methyl-3-(all-trans-polyprenyl)benzene-1,4-diol + Reduced acceptor + Oxygen <=> 3-Demethylubiquinol + Acceptor + H2O (R12067, EC 1.14.99.60). Catalysed by 3-demethoxyubiquinol 3-hydroxylase: coq7 (Azoinq_04560).
(9) 3-Demethylubiquinol <=> Ubiquinol. S-Adenosyl-L-methionine + 3-Demethylubiquinol <=> S-Adenosyl-L-homocysteine + Ubiquinol (R12657, EC 2.1.1.64). Catalysed by 2-polyprenyl-6-hydroxyphenyl methylase / 3-demethylubiquinone-9 3-methyltransferase: ubiG.

Shikimate pathway, phosphoenolpyruvate + erythrose-4P => chorismate (module M00022, complete in this genome)
(1) Phosphoenolpyruvate + D-Erythrose 4-phosphate <=> 2-Dehydro-3-deoxy-D-arabino-heptonate 7-phosphate. Phosphoenolpyruvate + D-Erythrose 4-phosphate + H2O <=> 2-Dehydro-3-deoxy-D-arabino-heptonate 7-phosphate + Orthophosphate (R01826, EC 2.5.1.54). Catalysed by 3-deoxy-7-phosphoheptulonate synthase: aroG (Azoinq_02920), Azoinq_14670.
(2) 2-Dehydro-3-deoxy-D-arabino-heptonate 7-phosphate <=> 3-Dehydroquinate. 2-Dehydro-3-deoxy-D-arabino-heptonate 7-phosphate <=> 3-Dehydroquinate + Orthophosphate (R03083, EC 4.2.3.4). Catalysed by 3-dehydroquinate synthase: aroB (Azoinq_05540).
(3) 3-Dehydroquinate <=> 3-Dehydroshikimate. 3-Dehydroquinate <=> 3-Dehydroshikimate + H2O (R03084, EC 4.2.1.10). Catalysed by 3-dehydroquinate dehydratase II: aroQ (Azoinq_08930).
(4) 3-Dehydroshikimate <=> Shikimate. Shikimate + NADP+ <=> 3-Dehydroshikimate + NADPH + H+ (R02413, EC 1.1.1.25). Catalysed by shikimate dehydrogenase: aroE (Azoinq_08755).
(5) Shikimate <=> Shikimate 3-phosphate. ATP + Shikimate <=> ADP + Shikimate 3-phosphate (R02412, EC 2.7.1.71). Catalysed by shikimate kinase: Azoinq_05545.
(6) Shikimate 3-phosphate <=> 5-O-(1-Carboxyvinyl)-3-phosphoshikimate. Phosphoenolpyruvate + Shikimate 3-phosphate <=> Orthophosphate + 5-O-(1-Carboxyvinyl)-3-phosphoshikimate (R03460, EC 2.5.1.19). Catalysed by 3-phosphoshikimate 1-carboxyvinyltransferase: Azoinq_13265.
(7) 5-O-(1-Carboxyvinyl)-3-phosphoshikimate <=> Chorismate. 5-O-(1-Carboxyvinyl)-3-phosphoshikimate <=> Chorismate + Orthophosphate (R01714, EC 4.2.3.5). Catalysed by chorismate synthase: aroC (Azoinq_11820).

Tryptophan biosynthesis, chorismate => tryptophan (module M00023, complete in this genome)
(1) Chorismate <=> Anthranilate. Chorismate + Ammonia <=> Anthranilate + Pyruvate + H2O (R00985, EC 4.1.3.27). Catalysed by anthranilate synthase component I: Azoinq_04135; anthranilate synthase component II: Azoinq_04130. Alternatively: Chorismate + L-Glutamine <=> Anthranilate + Pyruvate + L-Glutamate (R00986, EC 4.1.3.27). Catalysed by anthranilate synthase component I: Azoinq_04135; anthranilate synthase component II: Azoinq_04130.
(2) Anthranilate <=> N-(5-Phospho-D-ribosyl)anthranilate. N-(5-Phospho-D-ribosyl)anthranilate + Diphosphate <=> Anthranilate + 5-Phospho-alpha-D-ribose 1-diphosphate (R01073, EC 2.4.2.18). Catalysed by anthranilate phosphoribosyltransferase: trpD (Azoinq_04125).
(3) N-(5-Phospho-D-ribosyl)anthranilate <=> 1-(2-Carboxyphenylamino)-1-deoxy-D-ribulose 5-phosphate (R03509, EC 5.3.1.24). Catalysed by phosphoribosylanthranilate isomerase: Azoinq_11870.
(4) 1-(2-Carboxyphenylamino)-1-deoxy-D-ribulose 5-phosphate <=> Indoleglycerol phosphate. 1-(2-Carboxyphenylamino)-1-deoxy-D-ribulose 5-phosphate <=> Indoleglycerol phosphate + CO2 + H2O (R03508, EC 4.1.1.48). Catalysed by indole-3-glycerol phosphate synthase: trpC (Azoinq_04120).
(5) Indoleglycerol phosphate <=> L-Tryptophan. L-Serine + Indoleglycerol phosphate <=> L-Tryptophan + D-Glyceraldehyde 3-phosphate + H2O (R02722, EC 4.2.1.20). Catalysed by tryptophan synthase alpha chain: Azoinq_11880; tryptophan synthase beta chain: trpB (Azoinq_11875); tryptophan synthase beta chain: Azoinq_09175.

Glyoxylate cycle (module M00012, complete in this genome)
(1) Acetyl-CoA + Oxaloacetate <=> Citrate. Citrate + CoA <=> Acetyl-CoA + H2O + Oxaloacetate (R00351, EC 2.3.3.1). Catalysed by citrate synthase: gltA (Azoinq_13550).
(2) Citrate <=> cis-Aconitate. Citrate <=> cis-Aconitate + H2O (R01325, EC 4.2.1.3). Catalysed by aconitate hydratase 2 / 2-methylisocitrate dehydratase: acnB (Azoinq_13495).
(3) cis-Aconitate <=> Isocitrate. Isocitrate <=> cis-Aconitate + H2O (R01900, EC 4.2.1.3). Catalysed by aconitate hydratase 2 / 2-methylisocitrate dehydratase: acnB.
(4) Isocitrate <=> Glyoxylate. Isocitrate <=> Succinate + Glyoxylate (R00479, EC 4.1.3.1). Catalysed by isocitrate/methylisocitrate lyase: aceA (Azoinq_03285).
(5) Acetyl-CoA + Glyoxylate <=> (S)-Malate. (S)-Malate + CoA <=> Acetyl-CoA + H2O + Glyoxylate (R00472, EC 2.3.3.9). Catalysed by malate synthase: Azoinq_03315.
(6) (S)-Malate <=> Oxaloacetate. (S)-Malate + NAD+ <=> Oxaloacetate + NADH + H+ (R00342, EC 1.1.1.37). Catalysed by malate dehydrogenase: Azoinq_13515.

Threonine biosynthesis, aspartate => homoserine => threonine (module M00018, complete in this genome)
(1) L-Aspartate <=> 4-Phospho-L-aspartate. ATP + L-Aspartate <=> ADP + 4-Phospho-L-aspartate (R00480, EC 2.7.2.4). Catalysed by aspartate kinase: Azoinq_13345.
(2) 4-Phospho-L-aspartate <=> L-Aspartate 4-semialdehyde. L-Aspartate 4-semialdehyde + Orthophosphate + NADP+ <=> 4-Phospho-L-aspartate + NADPH + H+ (R02291, EC 1.2.1.11). Catalysed by aspartate-semialdehyde dehydrogenase: asd (Azoinq_11850).
(3) L-Aspartate 4-semialdehyde <=> L-Homoserine. L-Homoserine + NAD+ <=> L-Aspartate 4-semialdehyde + NADH + H+ (R01773, EC 1.1.1.3). Catalysed by homoserine dehydrogenase: Azoinq_01790. Alternatively: L-Homoserine + NADP+ <=> L-Aspartate 4-semialdehyde + NADPH + H+ (R01775, EC 1.1.1.3). Catalysed by homoserine dehydrogenase: Azoinq_01790.
(4) L-Homoserine <=> O-Phospho-L-homoserine. ATP + L-Homoserine <=> ADP + O-Phospho-L-homoserine (R01771, EC 2.7.1.39). Catalysed by phosphoserine / homoserine phosphotransferase: thrH (Azoinq_06575); homoserine kinase type II: Azoinq_08845.
(5) O-Phospho-L-homoserine <=> L-Threonine. O-Phospho-L-homoserine + H2O <=> L-Threonine + Orthophosphate (R01466, EC 4.2.3.1). Catalysed by threonine synthase: Azoinq_01785.

Leucine biosynthesis, 2-oxoisovalerate => 2-oxoisocaproate (module M00432, complete in this genome)
(1) 3-Methyl-2-oxobutanoic acid + Acetyl-CoA <=> alpha-Isopropylmalate. alpha-Isopropylmalate + CoA <=> Acetyl-CoA + 3-Methyl-2-oxobutanoic acid + H2O (R01213, EC 2.3.3.13). Catalysed by 2-isopropylmalate synthase: Azoinq_03140, leuA (Azoinq_13370).
(2) alpha-Isopropylmalate <=> (2R,3S)-3-Isopropylmalate. alpha-Isopropylmalate <=> 2-Isopropylmaleate + H2O (R03968, EC 4.2.1.33). Catalysed by 3-isopropylmalate/(R)-2-methylmalate dehydratase large subunit: leuC (Azoinq_11830); 3-isopropylmalate/(R)-2-methylmalate dehydratase small subunit: leuD (Azoinq_11840). Then: (2R,3S)-3-Isopropylmalate <=> 2-Isopropylmaleate + H2O (R04001, EC 4.2.1.33). Catalysed by 3-isopropylmalate/(R)-2-methylmalate dehydratase large subunit: leuC; 3-isopropylmalate/(R)-2-methylmalate dehydratase small subunit: leuD.
(3) (2R,3S)-3-Isopropylmalate => 4-Methyl-2-oxopentanoate. (2R,3S)-3-Isopropylmalate + NAD+ <=> (2S)-2-Isopropyl-3-oxosuccinate + NADH + H+ (R04426, EC 1.1.1.85). Catalysed by 3-isopropylmalate dehydrogenase: leuB (Azoinq_11845). Then: 4-Methyl-2-oxopentanoate + CO2 <=> (2S)-2-Isopropyl-3-oxosuccinate (R01652). Non-enzymatic.

dTDP-L-Rha biosynthesis, Glc-1P => dTDP-L-Rha (module M00793, complete in this genome)
(1) D-Glucose 1-phosphate <=> dTDP-glucose. dTTP + D-Glucose 1-phosphate <=> Diphosphate + dTDP-glucose (R02328, EC 2.7.7.24). Catalysed by glucose-1-phosphate thymidylyltransferase: rfbA (Azoinq_09475).
(2) dTDP-glucose <=> dTDP-4-oxo-6-deoxy-D-glucose. dTDP-glucose <=> dTDP-4-oxo-6-deoxy-D-glucose + H2O (R06513, EC 4.2.1.46). Catalysed by dTDP-glucose 4,6-dehydratase: rfbB (Azoinq_09465).
(3) dTDP-4-oxo-6-deoxy-D-glucose <=> dTDP-4-dehydro-beta-L-rhamnose (R06514, EC 5.1.3.13). Catalysed by dTDP-4-dehydrorhamnose 3,5-epimerase: rfbC (Azoinq_09480).
(4) dTDP-4-dehydro-beta-L-rhamnose <=> dTDP-L-rhamnose. dTDP-L-rhamnose + NADP+ <=> dTDP-4-dehydro-beta-L-rhamnose + NADPH + H+ (R02777, EC 1.1.1.133). Catalysed by dTDP-4-dehydrorhamnose reductase: rfbD (Azoinq_09470).

Phenylalanine biosynthesis, chorismate => phenylpyruvate => phenylalanine (module M00024, complete in this genome)
(1) Chorismate <=> Prephenate (R01715, EC 5.4.99.5). Catalysed by chorismate mutase / prephenate dehydratase: pheA (Azoinq_13250).
(2) Prephenate <=> Phenylpyruvate. Prephenate <=> Phenylpyruvate + H2O + CO2 (R01373, EC 4.2.1.51). Catalysed by chorismate mutase / prephenate dehydratase: pheA.
(3) Phenylpyruvate <=> L-Phenylalanine. L-Phenylalanine + 2-Oxoglutarate <=> Phenylpyruvate + L-Glutamate (R00694, EC 2.6.1.57, 2.6.1.9). Catalysed by histidinol-phosphate aminotransferase: Azoinq_03535, Azoinq_13255; aromatic-amino-acid transaminase: Azoinq_14475.

Cysteine biosynthesis, serine => cysteine (module M00021, complete in this genome)
(1) L-Serine <=> O-Acetyl-L-serine. L-Serine + Acetyl-CoA <=> O-Acetyl-L-serine + CoA (R00586, EC 2.3.1.30). Catalysed by serine O-acetyltransferase: cysE (Azoinq_14735).
(2) O-Acetyl-L-serine + Hydrogen sulfide <=> L-Cysteine. O-Acetyl-L-serine + Hydrogen sulfide <=> L-Cysteine + Acetate (R00897, EC 2.5.1.47). Catalysed by cysteine synthase: cysK (Azoinq_01375).

Riboflavin biosynthesis, plants and bacteria, GTP => riboflavin/FMN/FAD (module M00125, partly present)
(1) GTP <=> 2,5-Diamino-6-(5-phospho-D-ribosylamino)pyrimidin-4(3H)-one. GTP + 4 H2O <=> Formate + 2,5-Diamino-6-(5-phospho-D-ribosylamino)pyrimidin-4(3H)-one + 2 Orthophosphate (R00425, EC 3.5.4.25). Catalysed by GTP cyclohydrolase II: ribA (Azoinq_07635); 3,4-dihydroxy 2-butanone 4-phosphate synthase / GTP cyclohydrolase II: ribB (Azoinq_07575).
(2) 2,5-Diamino-6-(5-phospho-D-ribosylamino)pyrimidin-4(3H)-one <=> 5-Amino-6-(5'-phosphoribosylamino)uracil. 2,5-Diamino-6-(5-phospho-D-ribosylamino)pyrimidin-4(3H)-one + H2O <=> 5-Amino-6-(5'-phosphoribosylamino)uracil + Ammonia (R03459, EC 3.5.4.26). Catalysed by diaminohydroxyphosphoribosylaminopyrimidine deaminase / 5-amino-6-(5-phosphoribosylamino)uracil reductase: ribD (Azoinq_04845).
(3) 5-Amino-6-(5'-phosphoribosylamino)uracil <=> 5-Amino-6-(5'-phospho-D-ribitylamino)uracil. 5-Amino-6-(5'-phospho-D-ribitylamino)uracil + NADP+ <=> 5-Amino-6-(5'-phosphoribosylamino)uracil + NADPH + H+ (R03458, EC 1.1.1.193). Catalysed by diaminohydroxyphosphoribosylaminopyrimidine deaminase / 5-amino-6-(5-phosphoribosylamino)uracil reductase: ribD.
(4) 5-Amino-6-(5'-phospho-D-ribitylamino)uracil <=> 5-Amino-6-(1-D-ribitylamino)uracil. Reaction R07280.
(5) New starting compound: D-Ribulose 5-phosphate <=> L-3,4-Dihydroxybutan-2-one 4-phosphate. D-Ribulose 5-phosphate <=> L-3,4-Dihydroxybutan-2-one 4-phosphate + Formate (R07281, EC 4.1.99.12). Catalysed by 3,4-dihydroxy 2-butanone 4-phosphate synthase: ribB (Azoinq_03345); 3,4-dihydroxy 2-butanone 4-phosphate synthase / GTP cyclohydrolase II: ribB.
(6) 5-Amino-6-(1-D-ribitylamino)uracil + L-3,4-Dihydroxybutan-2-one 4-phosphate <=> 6,7-Dimethyl-8-(D-ribityl)lumazine. 5-Amino-6-(1-D-ribitylamino)uracil + L-3,4-Dihydroxybutan-2-one 4-phosphate <=> 6,7-Dimethyl-8-(D-ribityl)lumazine + 2 H2O + Orthophosphate (R04457, EC 2.5.1.78). Catalysed by 6,7-dimethyl-8-ribityllumazine synthase: Azoinq_07570.
(7) 6,7-Dimethyl-8-(D-ribityl)lumazine <=> Riboflavin. 2 6,7-Dimethyl-8-(D-ribityl)lumazine <=> Riboflavin + 5-Amino-6-(1-D-ribitylamino)uracil (R00066, EC 2.5.1.9). Catalysed by riboflavin synthase: Azoinq_07580.
(8) Riboflavin <=> FMN. ATP + Riboflavin <=> ADP + FMN (R00549, EC 2.7.1.26). Catalysed by riboflavin kinase / FMN adenylyltransferase: Azoinq_03045.
(9) FMN <=> FAD. ATP + FMN <=> Diphosphate + FAD (R00161, EC 2.7.7.2). Catalysed by riboflavin kinase / FMN adenylyltransferase: Azoinq_03045.

C5 isoprenoid biosynthesis, non-mevalonate pathway (module M00096, partly present)
(1) D-Glyceraldehyde 3-phosphate + Pyruvate <=> 1-Deoxy-D-xylulose 5-phosphate. Pyruvate + D-Glyceraldehyde 3-phosphate <=> 1-Deoxy-D-xylulose 5-phosphate + CO2 (R05636, EC 2.2.1.7). Catalysed by 1-deoxy-D-xylulose-5-phosphate synthase: dxs (Azoinq_03095).
(2) 1-Deoxy-D-xylulose 5-phosphate <=> 2-C-Methyl-D-erythritol 4-phosphate. 2-C-Methyl-D-erythritol 4-phosphate + NADP+ <=> 1-Deoxy-D-xylulose 5-phosphate + NADPH + H+ (R05688, EC 1.1.1.267). Catalysed by 1-deoxy-D-xylulose-5-phosphate reductoisomerase: Azoinq_00185.
(3) 2-C-Methyl-D-erythritol 4-phosphate <=> 4-(Cytidine 5'-diphospho)-2-C-methyl-D-erythritol. 2-C-Methyl-D-erythritol 4-phosphate + CTP <=> 4-(Cytidine 5'-diphospho)-2-C-methyl-D-erythritol + Diphosphate (R05633, EC 2.7.7.60). Catalysed by 2-C-methyl-D-erythritol 4-phosphate cytidylyltransferase: Azoinq_14640.
(4) 4-(Cytidine 5'-diphospho)-2-C-methyl-D-erythritol <=> 2-Phospho-4-(cytidine 5'-diphospho)-2-C-methyl-D-erythritol. 4-(Cytidine 5'-diphospho)-2-C-methyl-D-erythritol + ATP <=> 2-Phospho-4-(cytidine 5'-diphospho)-2-C-methyl-D-erythritol + ADP (R05634, EC 2.7.1.148). Catalysed by 4-diphosphocytidyl-2-C-methyl-D-erythritol kinase: ispE (Azoinq_09075).
(5) 2-Phospho-4-(cytidine 5'-diphospho)-2-C-methyl-D-erythritol <=> 2-C-Methyl-D-erythritol 2,4-cyclodiphosphate. 2-Phospho-4-(cytidine 5'-diphospho)-2-C-methyl-D-erythritol <=> 2-C-Methyl-D-erythritol 2,4-cyclodiphosphate + CMP (R05637, EC 4.6.1.12). Catalysed by 2-C-methyl-D-erythritol 2,4-cyclodiphosphate synthase: Azoinq_14635.
(6) 2-C-Methyl-D-erythritol 2,4-cyclodiphosphate <=> 1-Hydroxy-2-methyl-2-butenyl 4-diphosphate. 2-C-Methyl-D-erythritol 2,4-cyclodiphosphate + 2 Reduced ferredoxin <=> 1-Hydroxy-2-methyl-2-butenyl 4-diphosphate + H2O + 2 Oxidized ferredoxin (R08689, EC 1.17.7.1). Catalysed by (E)-4-hydroxy-3-methylbut-2-enyl-diphosphate synthase: ispG (Azoinq_12860). Alternatively: 1-Hydroxy-2-methyl-2-butenyl 4-diphosphate + H2O + Oxidized flavodoxin <=> 2-C-Methyl-D-erythritol 2,4-cyclodiphosphate + Reduced flavodoxin (R10859, EC 1.17.7.3). Catalysed by (E)-4-hydroxy-3-methylbut-2-enyl-diphosphate synthase: ispG.
(7) 1-Hydroxy-2-methyl-2-butenyl 4-diphosphate <=> Isopentenyl diphosphate. 1-Hydroxy-2-methyl-2-butenyl 4-diphosphate + 2 Reduced ferredoxin + 2 H+ <=> Isopentenyl diphosphate + 2 Oxidized ferredoxin + H2O (R05884, EC 1.17.7.4). Catalysed by 4-hydroxy-3-methylbut-2-en-1-yl diphosphate reductase: ispH (Azoinq_03020).
(8) Isopentenyl diphosphate <=> Dimethylallyl diphosphate. Reaction R01123.

Lysine biosynthesis, DAP aminotransferase pathway, aspartate => lysine (module M00527, partly present)
(1) L-Aspartate <=> 4-Phospho-L-aspartate. Reaction R00480 (Azoinq_13345), as in step 1 of module M00018.
(2) 4-Phospho-L-aspartate <=> L-Aspartate 4-semialdehyde. Reaction R02291 (asd), as in step 2 of module M00018.
(3) L-Aspartate 4-semialdehyde <=> (2S,4S)-4-Hydroxy-2,3,4,5-tetrahydrodipicolinate. L-Aspartate 4-semialdehyde + Pyruvate <=> (2S,4S)-4-Hydroxy-2,3,4,5-tetrahydrodipicolinate + H2O (R10147, EC 4.3.3.7). Catalysed by 4-hydroxy-tetrahydrodipicolinate synthase: Azoinq_12525.
(4) (2S,4S)-4-Hydroxy-2,3,4,5-tetrahydrodipicolinate <=> 2,3,4,5-Tetrahydrodipicolinate. 2,3,4,5-Tetrahydrodipicolinate + NAD+ + H2O <=> (2S,4S)-4-Hydroxy-2,3,4,5-tetrahydrodipicolinate + NADH + H+ (R04198, EC 1.17.1.8). Catalysed by 4-hydroxy-tetrahydrodipicolinate reductase: dapB (Azoinq_12075). Alternatively: 2,3,4,5-Tetrahydrodipicolinate + NADP+ + H2O <=> (2S,4S)-4-Hydroxy-2,3,4,5-tetrahydrodipicolinate + NADPH + H+ (R04199, EC 1.17.1.8). Catalysed by 4-hydroxy-tetrahydrodipicolinate reductase: dapB.
(5) 2,3,4,5-Tetrahydrodipicolinate <=> LL-2,6-Diaminoheptanedioate. Reaction R07613.
(6) LL-2,6-Diaminoheptanedioate <=> meso-2,6-Diaminoheptanedioate (R02735, EC 5.1.1.7). Catalysed by diaminopimelate epimerase: dapF (Azoinq_05655).
(7) meso-2,6-Diaminoheptanedioate <=> L-Lysine. meso-2,6-Diaminoheptanedioate <=> L-Lysine + CO2 (R00451, EC 4.1.1.20). Catalysed by diaminopimelate decarboxylase: lysA (Azoinq_05595).

Ornithine-ammonia cycle (module M00978, partly present)
(1) Ammonia <=> L-Glutamine. ATP + L-Glutamate + Ammonia <=> ADP + Orthophosphate + L-Glutamine (R00253, EC 6.3.1.2). Catalysed by glutamine synthetase: glnT (Azoinq_06655), glnA (Azoinq_09145).
(2) L-Glutamine <=> Carbamoyl phosphate. 2 ATP + L-Glutamine + HCO3- + H2O <=> 2 ADP + Orthophosphate + L-Glutamate + Carbamoyl phosphate (R00575, EC 6.3.5.5). Catalysed by carbamoyl-phosphate synthase large subunit: carB (Azoinq_12085); carbamoyl-phosphate synthase small subunit: carA (Azoinq_12080).
(3) Carbamoyl phosphate <=> L-Citrulline. Carbamoyl phosphate + L-Ornithine <=> Orthophosphate + L-Citrulline (R01398, EC 2.1.3.3). Catalysed by ornithine carbamoyltransferase: argF (Azoinq_11575).
(4) L-Citrulline <=> N-(L-Arginino)succinate. ATP + L-Citrulline + L-Aspartate <=> AMP + Diphosphate + N-(L-Arginino)succinate (R01954, EC 6.3.4.5). Catalysed by argininosuccinate synthase: Azoinq_11580.
(5) N-(L-Arginino)succinate <=> L-Arginine. N-(L-Arginino)succinate <=> Fumarate + L-Arginine (R01086, EC 4.3.2.1). Catalysed by argininosuccinate lyase: argH (Azoinq_10100).
(6) L-Arginine <=> CO2 + Ammonia. Reaction R13308.

Pantothenate biosynthesis, valine/L-aspartate => pantothenate (module M00119, partly present)
(1) L-Valine <=> 3-Methyl-2-oxobutanoic acid. Reaction R01214 (Azoinq_02705), as in step 5 of module M00019.
(2) 3-Methyl-2-oxobutanoic acid <=> 2-Dehydropantoate. 5,10-Methylenetetrahydrofolate + 3-Methyl-2-oxobutanoic acid + H2O <=> Tetrahydrofolate + 2-Dehydropantoate (R01226, EC 2.1.2.11). Catalysed by 3-methyl-2-oxobutanoate hydroxymethyltransferase: panB (Azoinq_10345).
(3) 2-Dehydropantoate <=> (R)-Pantoate. Reaction R02472.
(4) New starting compound: L-Aspartate <=> beta-Alanine. L-Aspartate <=> beta-Alanine + CO2 (R00489, EC 4.1.1.11). Catalysed by aspartate 1-decarboxylase: Azoinq_10335.
(5) (R)-Pantoate + beta-Alanine <=> Pantothenate. ATP + (R)-Pantoate + beta-Alanine <=> AMP + Diphosphate + Pantothenate (R02473, EC 6.3.2.1). Catalysed by pantoate--beta-alanine ligase: Azoinq_10340.

C10-C20 isoprenoid biosynthesis, bacteria (module M00364, partly present)
(1) Dimethylallyl diphosphate + Isopentenyl diphosphate <=> Geranyl diphosphate. Dimethylallyl diphosphate + Isopentenyl diphosphate <=> Diphosphate + Geranyl diphosphate (R01658, EC 2.5.1.1). Catalysed by farnesyl diphosphate synthase: Azoinq_03090.
(2) Geranyl diphosphate + Isopentenyl diphosphate <=> trans,trans-Farnesyl diphosphate. Geranyl diphosphate + Isopentenyl diphosphate <=> Diphosphate + trans,trans-Farnesyl diphosphate (R02003, EC 2.5.1.10). Catalysed by farnesyl diphosphate synthase: Azoinq_03090.
(3) trans,trans-Farnesyl diphosphate + Isopentenyl diphosphate <=> Geranylgeranyl diphosphate. Reaction R02061.

Further reactions
3-Oxo-OPC8-CoA <=> OPC6-CoA. OPC6-CoA + Acetyl-CoA <=> CoA + 3-Oxo-OPC8-CoA (R07891, EC 2.3.1.16). Catalysed by acetyl-CoA acyltransferase: Azoinq_05120.
3-Oxo-OPC6-CoA <=> OPC4-CoA. OPC4-CoA + Acetyl-CoA <=> CoA + 3-Oxo-OPC6-CoA (R07895, EC 2.3.1.16). Catalysed by acetyl-CoA acyltransferase: Azoinq_05120.
3-Oxo-OPC4-CoA <=> (+)-7-Isojasmonic acid CoA. (+)-7-Isojasmonic acid CoA + Acetyl-CoA <=> CoA + 3-Oxo-OPC4-CoA (R07899, EC 2.3.1.16). Catalysed by acetyl-CoA acyltransferase: Azoinq_05120.
Geranylgeranyl diphosphate <=> Prephytoene diphosphate. 2 Geranylgeranyl diphosphate <=> Diphosphate + Prephytoene diphosphate (R02065, EC 2.5.1.32). Catalysed by 15-cis-phytoene synthase: hpnD (Azoinq_12680).
Prephytoene diphosphate <=> 15-cis-Phytoene. Prephytoene diphosphate <=> Diphosphate + 15-cis-Phytoene (R04218, EC 2.5.1.32). Catalysed by 15-cis-phytoene synthase: hpnD.
Acetyl-CoA <=> Acetoacetyl-CoA. 2 Acetyl-CoA <=> CoA + Acetoacetyl-CoA (R00238, EC 2.3.1.16, 2.3.1.9). Catalysed by acetyl-CoA C-acetyltransferase: Azoinq_05145, Azoinq_06220, Azoinq_07820; acetyl-CoA acyltransferase: Azoinq_05120.
trans-Anhydromevalonate 5-phosphate <=> Isopentenyl phosphate. trans-Anhydromevalonate 5-phosphate <=> Isopentenyl phosphate + CO2 (R12895, EC 4.1.1.126). Catalysed by flavin prenyltransferase: Azoinq_07765.
2-Phosphoglycolate <=> Glycolate. 2-Phosphoglycolate + H2O <=> Glycolate + Orthophosphate (R01334, EC 3.1.3.18). Catalysed by phosphoglycolate phosphatase: Azoinq_04140, Azoinq_14450.
Glycine <=> L-Serine. 5,10-Methylenetetrahydrofolate + Glycine + H2O <=> Tetrahydrofolate + L-Serine (R00945, EC 2.1.2.1). Catalysed by glycine hydroxymethyltransferase: Azoinq_04855.
Hydroxypyruvate <=> D-Glycerate. D-Glycerate + NAD+ <=> Hydroxypyruvate + NADH + H+ (R01388, EC 1.1.1.29). Catalysed by glycerate dehydrogenase: Azoinq_10540.
Glycine <=> Ammonia. Glycine + Tetrahydrofolate + NAD+ <=> 5,10-Methylenetetrahydrofolate + Ammonia + CO2 + NADH + H+ (R01221, EC 1.4.1.27). Catalysed by glycine cleavage system P protein (glycine dehydrogenase): gcvP (Azoinq_00575); dihydrolipoyl dehydrogenase: lpdA (Azoinq_03660), lpdA (Azoinq_13565); glycine cleavage system T protein (aminomethyltransferase): gcvT (Azoinq_00565); glycine cleavage system H protein: gcvH (Azoinq_00570).
1,4-Dihydroxy-2-naphthoate + all-trans-Polyprenyl diphosphate <=> Demethylmenaquinol. all-trans-Polyprenyl diphosphate + 1,4-Dihydroxy-2-naphthoate <=> Demethylmenaquinol + Diphosphate + CO2 (R10757, EC 2.5.1.74). Catalysed by 1,4-dihydroxy-2-naphthoate polyprenyltransferase: Azoinq_08155, menA (Azoinq_13330).
Demethylmenaquinol <=> Menaquinol. Demethylmenaquinol + S-Adenosyl-L-methionine <=> Menaquinol + S-Adenosyl-L-homocysteine (R09736, EC 2.1.1.163). Catalysed by demethylmenaquinone methyltransferase / 2-methoxy-6-polyprenyl-1,4-benzoquinol methylase: ubiE.
D-Mannose 6-phosphate <=> D-Mannose 1-phosphate (R01818, EC 5.4.2.8). Catalysed by phosphomannomutase / phosphoglucomutase: Azoinq_02730.
Uroporphyrinogen III <=> Precorrin 2. 2 S-Adenosyl-L-methionine + Uroporphyrinogen III <=> 2 S-Adenosyl-L-homocysteine + Precorrin 2 (R03194, EC 2.1.1.107). Catalysed by uroporphyrin-III C-methyltransferase: cobA (Azoinq_02180), cobA (Azoinq_04075), cobA (Azoinq_14050); uroporphyrin-III C-methyltransferase: Azoinq_10145.
Anthraniloyl-CoA <=> 2-Methylquinolin-4-ol. Anthraniloyl-CoA + 2 Malonyl-CoA <=> 2-Methylquinolin-4-ol + 3 CO2 + 3 CoA (R12049, EC 2.3.1.-). Catalysed by acyl carrier protein: acpP (Azoinq_14395).
Indoleglycerol phosphate <=> Indole. Indoleglycerol phosphate <=> Indole + D-Glyceraldehyde 3-phosphate (R02340, EC 4.2.1.20). Catalysed by tryptophan synthase alpha chain: Azoinq_11880; tryptophan synthase beta chain: trpB; tryptophan synthase beta chain: Azoinq_09175.
L-Methionine <=> S-Adenosyl-L-methionine. Orthophosphate + Diphosphate + S-Adenosyl-L-methionine <=> ATP + L-Methionine + H2O (R00177, EC 2.5.1.6). Catalysed by S-adenosylmethionine synthetase: Azoinq_05675.
Prephenate <=> L-Arogenate. Oxaloacetate + L-Arogenate <=> L-Aspartate + Prephenate (R01731, EC 2.6.1.57). Catalysed by aromatic-amino-acid transaminase: Azoinq_14475.
Siroheme <=> 12,18-Didecarboxysiroheme. Siroheme <=> 12,18-Didecarboxysiroheme + 2 CO2 (R12000, EC 4.1.1.111). Catalysed by siroheme decarboxylase: Azoinq_02145, Azoinq_02150, Azoinq_02155.
